De Novo Triacylglycerol Biosynthesis TG(20:0/14:1(9Z)/24:1(15Z)) (SMP0019031, PW019906)

Organism: Homo sapiens
Category: Metabolite Pathway / Metabolic

Summary
A triglyceride (TG, triacylglycerol, TAG, or triacylglyceride) is an ester derived from glycerol and three fatty acids. Triglycerides are the main constituents of body fat in humans and other animals, as well as vegetable fat. They are also present in the blood to enable the bidirectional transference of adipose fat and blood glucose from the liver, and are a major component of human skin oils. (Wikipedia) De novo biosynthesis of triglycerides is also known as the phosphatidic acid pathway, and it is mainly associated with the liver and adipose tissue. All membrane-localized enzymes are coloured dark green in the image. First, dihydroxyacetone phosphate (or glycerone phosphate) from glycolysis is used by the cytosolic enzyme glycerol-3-phosphate dehydrogenase [NAD(+)] to synthesize sn-glycerol 3-phosphate. Second, the mitochondrial outer membrane enzyme glycerol-3-phosphate acyltransferase esterifies an acyl-group to the sn-1 position of sn-glycerol 3-phosphate to form 1-acyl-sn-glycerol 3-phosphate (lysophosphatidic acid or LPA). The next three steps are localized to the endoplasmic reticulum membrane. The enzyme 1-acyl-sn-glycerol-3-phosphate acyltransferase converts LPA into phosphatidic acid (1,2-diacyl-sn-glycerol 3-phosphate) by esterifying an acyl-group to the sn-2 position of the glycerol backbone. Next, magnesium-dependent phosphatidate phosphatase catalyzes the conversion of phosphatidic acid into diacylglycerol. Last, the enzyme diacylglycerol O-acyltransferase synthesizes triacylglycerol from diacylglycerol and a fatty acyl-CoA.

Proteins
Glycerol-3-phosphate acyltransferase 1, mitochondrial (GPAM, Q9HCL2); Glycerol-3-phosphate dehydrogenase [NAD(+)], cytoplasmic (GPD1, P21695); 1-acyl-sn-glycerol-3-phosphate acyltransferase alpha (AGPAT1, Q99943); Diacylglycerol O-acyltransferase 1 (DGAT1, O75907); Phosphatidate phosphatase LPIN1 (LPIN1, Q14693)

Metabolites
Coenzyme A; DG(20:0/14:1(9Z)/0:0); Dihydroxyacetone phosphate; Eicosanoyl-CoA; Glycerol 3-phosphate; Hydrogen Ion; LPA(20:0/0:0); Myristoleoyl-CoA; NAD; NADH; Nervonoyl-CoA; PA(20:0/14:1(9Z)); Phosphate; TG(20:0/14:1(9Z)/24:1(15Z)); Water

Steps
1. NADH + Dihydroxyacetone phosphate + Hydrogen Ion => NAD + Glycerol 3-phosphate; catalysed by Glycerol-3-phosphate dehydrogenase [NAD(+)], cytoplasmic (GPD1)
2. Eicosanoyl-CoA + Glycerol 3-phosphate => Coenzyme A + LPA(20:0/0:0); catalysed by Glycerol-3-phosphate acyltransferase 1, mitochondrial (GPAM)
3. LPA(20:0/0:0) + Myristoleoyl-CoA => Coenzyme A + PA(20:0/14:1(9Z)); catalysed by 1-acyl-sn-glycerol-3-phosphate acyltransferase alpha (AGPAT1)
4. Water + PA(20:0/14:1(9Z)) => DG(20:0/14:1(9Z)/0:0) + Phosphate; catalysed by Phosphatidate phosphatase LPIN1 (LPIN1)
5. Nervonoyl-CoA + DG(20:0/14:1(9Z)/0:0) => Coenzyme A + TG(20:0/14:1(9Z)/24:1(15Z)); catalysed by Diacylglycerol O-acyltransferase 1 (DGAT1)

Linked pathways
Glycolysis via Dihydroxyacetone phosphate

References
PMID 18238778, PMID 21873652, PMID 16214399, PMID 8944226, PMID 24549054, PMID 7772607, PMID 14702039, PMID 17974005